Generated by homology with MetaCyc database (JunGeng/Microbiota-D3), a genome-scale metabolic model of Anaerostipes caccae L1-92: subsystems with one or two reactions (part 4 of 4)

1. salicyl-AMP ligase
   ATP + salicylate + H+ → (salicyl)adenylate + diphosphate  (system)
   Genes: WP_008726746.1
   Evidence: PMID 17346033
Subsystem: salicylate degradation IV

1. salicyl-AMP ligase
   ATP + salicylate + H+ → (salicyl)adenylate + diphosphate  (system)
   Genes: WP_008726746.1
   Evidence: PMID 17346033
2. yersiniabactin synthase
   (salicyl)adenylate + 3 L-cysteine + malonyl-CoA + 6 NADPH + 3 H+ + 3 S-Adenosyl-L-methionine → 3 S-adenosyl-L-homocysteine + AMP + CoA + yersiniabactin + 6 NADP+ + 8 H2O  (system)
   Genes: WP_008726746.1
   Evidence: PMID 11927258
Subsystem: yersiniabactin biosynthesis

1. ATP synthase;H+-translocating V-ATPase;ATP hydrolase, EC 7.1.2.2
   ATP + H2O ⇌ ADP + H+ + phosphate  (system)
   Genes: WP_006567001.1 or atpD or WP_006567600.1 or atpA or atpD or atpG or WP_006568946.1
Subsystem: ATP biosynthesis

1. cob(II)alamin reductase
   2 CPD-20904 + Reduced-Flavoproteins → 2 CPD-20905 + Oxidized-Flavoproteins + 2 H+  (system)
   Genes: WP_006567157.1
Subsystem: adenosylcobalamin salvage from cobalamin

1. cob(II)alamin reductase
   2 CPD-20904 + Reduced-Flavoproteins → 2 CPD-20905 + Oxidized-Flavoproteins + 2 H+  (system)
   Genes: WP_006567157.1
Subsystem: cobalamin salvage (eukaryotic)

1. (R,S)-butanediol dehydrogenase [(R)-acetoin-forming];[(R)-acetoin forming]-meso-2,3-butanediol dehydrogenase
   (R,S)-2,3-butanediol + NAD+ ⇌ (R)-acetoin + NADH + H+  (system)
   Genes: WP_006567959.1
Subsystem: meso-butanediol biosynthesis I

1. nicotinate-nucleotide--5-methoxybenzimidazole phosphoribosyltransferase, EC 2.4.2.21
   5-methoxybenzimidazole + beta-nicotinate D-ribonucleotide → 5-methoxybenzimidazole ribotide phosphate + nicotinate + H+  (system)
   Genes: WP_006567053.1
   Evidence: PMID 26246619
Subsystem: 5-methoxybenzimidazolyl adenosylcobamide biosynthesis from adenosylcobinamide-GDP

1. succinate semialdehyde reductase (NADPH)
   NADPH + H+ + succinate semialdehyde → 4-hydroxybutanoate + NADP+  (system)
   Genes: WP_006566185.1
   Evidence: PMID 16460003
Subsystem: L-glutamate degradation IV

1. succinate semialdehyde reductase (NADPH)
   NADPH + H+ + succinate semialdehyde → 4-hydroxybutanoate + NADP+  (system)
   Genes: WP_006566185.1
   Evidence: PMID 16460003
Subsystem: crotonyl-CoA/ethylmalonyl-CoA/hydroxybutyryl-CoA cycle (engineered)

1. NADPH-dependent methylglyoxal reductase;methylglyoxal reductase (NADPH-dependent), EC 1.1.1.283
   methylglyoxal + NADPH + H+ → (S)-lactaldehyde + NADP+  (system)
   Genes: LCQ53_RS03065 or LCQ53_RS10550 or WP_156340733.1
Subsystem: methylglyoxal degradation IV

1. NADPH-dependent methylglyoxal reductase;methylglyoxal reductase (NADPH-dependent), EC 1.1.1.283
   methylglyoxal + NADPH + H+ → (S)-lactaldehyde + NADP+  (system)
   Genes: LCQ53_RS03065 or LCQ53_RS10550 or WP_156340733.1
Subsystem: methylglyoxal degradation V

1. glycerol-1-phosphate dehydrogenase, EC 1.1.1.261
   glycerone phosphate + NADH-P-OR-NOP + H+ → NAD(P)+ + sn-glycerol 1-phosphate  (system)
   Genes: WP_006567082.1 or WP_006568016.1 or WP_006568143.1 or LCQ53_RS12100
Subsystem: CDP-archaeol biosynthesis

1. pyridinium-3,5-bisthiocarboxylic acid mononucleotide nickel chelatase, EC 4.99.1.12
   pyridin-1-ium-3,5-bisthiocarboxylate mononucleotide + Ni2+ → pyridin-1-ium-3-thioamide-5-thiocarboxylate mononucleotide Ni pincer complex + 2 H+  (system)
   Genes: WP_006567422.1
2. pyridinium-3,5-biscarboxylic acid mononucleotide synthase, EC 2.5.1.143
   nicotinate adenine dinucleotide + hydrogencarbonate → AMP + pyridin-1-ium-3,5-dicarboxylate mononucleotide + 2 H+  (system)
   Genes: larB
Subsystem: nickel cofactor biosynthesis

1. indole-3-ethanol dehydrogenase;indole-3-ethanol:NAD+ oxidoreductase, EC 1.1.1.190
   (indol-3-yl)acetaldehyde + NADH + H+ → indole-3-ethanol + NAD+  (system)
   Genes: WP_006566616.1 or WP_006569060.1 or WP_039946816.1
Subsystem: L-tryptophan degradation VIII (to tryptophol)

1. 12-hydroxyjasmonoyl-L-isoleucine hydrolase, EC 3.5.1.127
   (+)-7-epi-12-hydroxyjasmonoyl-L-isoleucine + H2O → cis-tuberonic acid + L-isoleucine  (system)
   Genes: WP_006566426.1
Subsystem: jasmonoyl-L-isoleucine inactivation

1. 5-methylthioadenosine deaminase;S-methyl-5'-thioadenosine deaminase, EC 3.5.4.31
   S-methyl-5'-thioadenosine + H+ + H2O → S-methyl-5'-thioinosine + ammonium  (system)
   Genes: WP_006566989.1
Subsystem: S-methyl-5'-thioadenosine degradation III

1. polyisoprenyl-teichuronic acid--peptidoglycan teichuronic acid transferase
   ditrans,octacis-undecaprenyldiphospho-[(N-acetyl-beta-D-glucosaminyl)-(1,4)-]-N-acetyl-alpha-D-muramoyl-L-alanyl-gamma-D-glutamyl-meso-2,6-diaminopimeloyl-D-alanyl-D-alanine + CPD-19352 + H2O → Bacillus-Teichuronic-Peptidoglycan + di-trans,octa-cis-undecaprenyl phosphate + 2 H+ + di-trans,octa-cis-undecaprenyl diphosphate  (system)
   Genes: WP_006565672.1
Subsystem: teichuronic acid biosynthesis (B. subtilis 168)

1. L-ribulose-5-phosphate 4-epimerase, EC 5.1.3.4
   L-ribulose 5-phosphate ⇌ D-xylulose 5-phosphate  (system)
   Genes: LCQ53_RS07540 or WP_006568144.1
Subsystem: L-arabinose degradation I

1. L-ribulose-5-phosphate 4-epimerase, EC 5.1.3.4
   L-ribulose 5-phosphate ⇌ D-xylulose 5-phosphate  (system)
   Genes: LCQ53_RS07540 or WP_006568144.1
Subsystem: L-ascorbate degradation I (bacterial, anaerobic)

1. L-ribulose-5-phosphate 4-epimerase, EC 5.1.3.4
   L-ribulose 5-phosphate ⇌ D-xylulose 5-phosphate  (system)
   Genes: LCQ53_RS07540 or WP_006568144.1
Subsystem: L-ascorbate degradation II (bacterial, aerobic)

1. L-ribulose-5-phosphate 4-epimerase, EC 5.1.3.4
   L-ribulose 5-phosphate ⇌ D-xylulose 5-phosphate  (system)
   Genes: LCQ53_RS07540 or WP_006568144.1
Subsystem: L-lyxose degradation

1. ribokinase, EC 2.7.1.15
   ATP + D-Ribose → ADP + ribose-5-phosphate + H+  (system)
   Genes: WP_006567120.1 or LCQ53_RS14880 or WP_039946492.1
Subsystem: ribose phosphorylation

1. riboflavin kinase, EC 2.7.1.26
   ATP + riboflavin → ADP + FMN + H+  (system)
   Genes: WP_006566067.1 or WP_006566946.1
Subsystem: 5,6-dimethylbenzimidazole biosynthesis I (aerobic)

1. riboflavin kinase, EC 2.7.1.26
   ATP + riboflavin → ADP + FMN + H+  (system)
   Genes: WP_006566067.1 or WP_006566946.1
Subsystem: roseoflavin biosynthesis

1. malonamoyl-CoA synthetase
   ATP + L-glutamine + malonyl-CoA + H2O → AMP + malonamoyl-CoA + L-glutamate + diphosphate + H+  (system)
   Genes: asnB
Subsystem: 6-methylpretetramide biosynthesis

1. ribitol dehydrogenase, EC 1.1.1.56
   NAD+ + D-ribitol ⇌ D-ribulose + NADH + H+  (system)
   Genes: LCQ53_RS13355
Subsystem: ribitol degradation

1. glucosyl-oleandomycin-exporting ATPase, EC 7.6.2.2
   ATP + H2O → ADP + H+ + phosphate  (system)
   Genes: WP_006566757.1 or LCQ53_RS08825 or WP_006568409.1 or LCQ53_RS13230
Subsystem: oleandomycin activation/inactivation

1. pyridoxal 5'-phosphate synthase, EC 4.3.3.6
   aldehydo-D-ribose 5-phosphate + D-glyceraldehyde 3-phosphate + L-glutamine → L-glutamate + H+ + pyridoxal 5'-phosphate + phosphate + 3 H2O  (system)
   Genes: WP_039946240.1
Subsystem: pyridoxal 5'-phosphate biosynthesis II

1. dissimilatory sulfite reductase, EC 1.8.99.5
   A(H2) + DsrC-L-Cysteine + 2 H+ + sulfite → an oxidized electron carrier + DsrC-trisulfides + 3 H2O  (system)
   Genes: asrB or WP_006567279.1
Subsystem: dissimilatory sulfate reduction I (to hydrogen sufide))

1. dissimilatory sulfite reductase, EC 1.8.99.5
   A(H2) + DsrC-L-Cysteine + 2 H+ + sulfite → an oxidized electron carrier + DsrC-trisulfides + 3 H2O  (system)
   Genes: asrB or WP_006567279.1
Subsystem: superpathway of tetrathionate reduction (Salmonella typhimurium)

1. dissimilatory sulfite reductase, EC 1.8.99.5
   A(H2) + DsrC-L-Cysteine + 2 H+ + sulfite → an oxidized electron carrier + DsrC-trisulfides + 3 H2O  (system)
   Genes: asrB or WP_006567279.1
Subsystem: superpathway of thiosulfate metabolism (Desulfovibrio sulfodismutans)

1. D-erythrulose 4-phosphate isomerase;D-erythrulose-4-phosphate isomerase 1, EC 5.3.1.34
   D-erythrulose 4-phosphate ⇌ D-erythrose 4-phosphate  (system)
   Genes: rpiB or WP_006568017.1
   Evidence: PMID 26560079
Subsystem: erythritol degradation I

1. D-xylulokinase;xylulose kinase;D-xyulokinase;D-xylulose kinase, EC 2.7.1.17
   ATP + D-xylulose → ADP + H+ + D-xylulose 5-phosphate  (system)
   Genes: WP_006565399.1 or WP_006566184.1
Subsystem: D-arabitol degradation

1. D-xylulokinase;xylulose kinase;D-xyulokinase;D-xylulose kinase, EC 2.7.1.17
   ATP + D-xylulose → ADP + H+ + D-xylulose 5-phosphate  (system)
   Genes: WP_006565399.1 or WP_006566184.1
Subsystem: D-xylose degradation I

1. xanthosine phosphorylase;purine nucleoside phosphorylase, EC 2.4.2.1
   phosphate + xanthosine → alpha-D-ribose-1-phosphate + xanthine  (system)
   Genes: LCQ53_RS15450
   Evidence: PMID 11337031, 12180982
Subsystem: xanthine and xanthosine salvage

1. uridine phosphorylase, EC 2.4.2.2, 2.4.2.3
   phosphate + uridine ⇌ alpha-D-ribose-1-phosphate + uracil  (system)
   Genes: WP_156340704.1
Subsystem: pyrimidine ribonucleosides degradation

1. uridine nucleosidase;uridine ribohydrolase, EC 3.2.2.3
   uridine + H2O → D-Ribose + uracil  (system)
   Genes: WP_006567108.1 or LCQ53_RS14865
Subsystem: pyrimidine ribonucleosides salvage II

1. uracil phosphoribosyltransferase, EC 2.4.2.9
   5-phospho-alpha-D-ribose 1-diphosphate + uracil → diphosphate + UMP  (system)
   Genes: upp
Subsystem: pyrimidine nucleobases salvage I

1. uracil phosphorylase;2'-deoxyuridine phosphorylase, EC 2.4.2.3, 2.4.2.2
   2'-deoxyuridine + phosphate ⇌ 2-deoxy-alpha-D-ribose 1-phosphate + uracil  (system)
   Genes: WP_156340704.1
2. thymidine phosphorylase, EC 2.4.2.2, 2.4.2.4
   phosphate + thymidine ⇌ 2-deoxy-alpha-D-ribose 1-phosphate + thymine  (system)
   Genes: WP_156340704.1
Subsystem: pyrimidine deoxyribonucleosides degradation

1. isopropanol dehydrogenase;propan-2-ol dehydrogenase
   propan-2-ol + NAD+ ⇌ acetone + NADH + H+  (system)
   Genes: WP_006568600.1 or LCQ53_RS09780
Subsystem: propane degradation I

1. isopropanol dehydrogenase;propan-2-ol dehydrogenase
   propan-2-ol + NAD+ ⇌ acetone + NADH + H+  (system)
   Genes: WP_006568600.1 or LCQ53_RS09780
Subsystem: propane degradation II

1. 6-phospho-3-hexuloisomerase, EC 5.3.1.27
   hexulose 6-phosphate ⇌ beta-D-fructofuranose 6-phosphate  (system)
   Genes: hxlB or hxlA or hxlA or hxlB or WP_006568475.1 or hxlB or WP_129700548.1
2. hexulose-6-phosphate synthase;3-hexulose-6-phosphate formaldehyde lyase, EC 4.1.2.43
   hexulose 6-phosphate ⇌ formaldehyde + D-ribulose 5-phosphate  (system)
   Genes: hxlB or hxlA or hxlA or hxlB or WP_006568475.1 or hxlB or WP_129700548.1
Subsystem: pentose phosphate pathway (oxidative branch) II

1. (R)-2-methylmalate hydro-lyase (2-methylmaleate-forming), EC 4.2.1.35
   (R)-citramalate ⇌ citraconate + H2O  (system)
   Genes: LCQ53_RS12675 or WP_006568804.1 or WP_006568805.1 or WP_006568806.1
Subsystem: 2,5-xylenol and 3,5-xylenol degradation

1. quinolinate phosphoribosyl transferase (decarboxylating);quinolinate phosphoribosyltransferase (decarboxylating);nicotinate-nucleotide pyrophosphorylase, EC 2.4.2.19
   2 H+ + 5-phospho-alpha-D-ribose 1-diphosphate + quinolinate → CO2 + beta-nicotinate D-ribonucleotide + diphosphate  (system)
   Genes: WP_006566177.1
Subsystem: NAD biosynthesis from 2-amino-3-carboxymuconate semialdehyde

1. pyruvate formate-lyase;pyruvate formate lyase, EC 2.3.1.54
   acetyl-CoA + formate ⇌ CoA + pyruvate  (system)
   Genes: pflB
Subsystem: pyruvate fermentation to ethanol I

1. triose phosphate isomerase;D-glyceraldehyde-3-phosphate aldose-ketose-isomerase;triosephosphate isomerase;triose-phosphate isomerase, EC 5.3.1.1
   D-glyceraldehyde 3-phosphate ⇌ glycerone phosphate  (system)
   Genes: LCQ53_RS13415 or WP_006568350.1 or LCQ53_RS04385 or tpiA
Subsystem: sucrose degradation V (sucrose alpha-glucosidase)

1. pyruvate carboxylase, EC 6.4.1.1
   ATP + hydrogencarbonate + pyruvate → ADP + oxaloacetate + H+ + phosphate  (system)
   Genes: WP_006568468.1 or WP_006568911.1
Subsystem: Methanobacterium thermoautotrophicum biosynthetic metabolism

1. pyrroline-5-carboxylate reductase;PCA reductase, EC 1.5.1.2
   (S)-1-pyrroline-5-carboxylate + NADH-P-OR-NOP + 2 H+ → NAD(P)+ + L-proline  (system)
   Genes: proC
Subsystem: L-arginine degradation VI (arginase 2 pathway)

1. pyrroline-5-carboxylate reductase;PCA reductase, EC 1.5.1.2
   (S)-1-pyrroline-5-carboxylate + NADH-P-OR-NOP + 2 H+ → NAD(P)+ + L-proline  (system)
   Genes: proC
Subsystem: L-ornithine degradation II (Stickland reaction)

1. pyrroline-5-carboxylate reductase;PCA reductase, EC 1.5.1.2
   (S)-1-pyrroline-5-carboxylate + NADH-P-OR-NOP + 2 H+ → NAD(P)+ + L-proline  (system)
   Genes: proC
2. L-ornithine carbamoyltransferase;ornithine carbamoyltransferase, catabolic, EC 2.1.3.3
   carbamoyl phosphate + L-ornithine ⇌ L-citrulline + H+ + phosphate  (system)
   Genes: argF
Subsystem: L-proline biosynthesis II (from arginine)

1. phosphomethylpyrimidine synthase, EC 4.1.99.17
   5-amino-1-(5-phospho-beta-D-ribosyl)imidazole + S-Adenosyl-L-methionine → 4-amino-2-methyl-5-(phosphooxymethyl)pyrimidine + carbon monoxide + 5'-deoxyadenosine + formate + L-methionine + 3 H+  (system)
   Genes: WP_006566163.1
2. 4-amino-2-methyl-5-phosphomethylpyrimidine kinase;HMP-P kinase;4-amino-2-methyl-5-hydroxymethylpyrimidine phosphate kinase;hydroxymethylpyrimidine phosphate (HMP-P) kinase, EC 2.7.4.7
   4-amino-2-methyl-5-(phosphooxymethyl)pyrimidine + ATP → ADP + 4-amino-2-methyl-5-(diphosphooxymethyl)pyrimidine  (system)
   Genes: thiE
Subsystem: 4-amino-2-methyl-5-diphosphomethylpyrimidine biosynthesis

1. 4-amino-2-methyl-5-phosphomethylpyrimidine kinase;HMP-P kinase;4-amino-2-methyl-5-hydroxymethylpyrimidine phosphate kinase;hydroxymethylpyrimidine phosphate (HMP-P) kinase, EC 2.7.4.7
   4-amino-2-methyl-5-(phosphooxymethyl)pyrimidine + ATP → ADP + 4-amino-2-methyl-5-(diphosphooxymethyl)pyrimidine  (system)
   Genes: thiE
2. amidophosphoribosyltransferase;phosphoribosylpyrophosphate amidotransferase, EC 2.4.2.14
   5-phospho-beta-D-ribosylamine + L-glutamate + diphosphate ⇌ L-glutamine + 5-phospho-alpha-D-ribose 1-diphosphate + H2O  (system)
   Genes: WP_006566549.1 or LCQ53_RS08245
Subsystem: 4-amino-2-methyl-5-diphosphomethylpyrimidine biosynthesis (yeast)

1. HMP kinase;4-amino-2-methyl-5-hydroxymethylpyrimidine kinase;hydroxymethylpyrimidine (HMP) kinase, EC 2.7.1.49
   ATP + 4-amino-2-methyl-5-pyrimidinemethanol → ADP + 4-amino-2-methyl-5-(phosphooxymethyl)pyrimidine + H+  (system)
   Genes: thiE
2. 4-amino-2-methyl-5-phosphomethylpyrimidine kinase;HMP-P kinase;4-amino-2-methyl-5-hydroxymethylpyrimidine phosphate kinase;hydroxymethylpyrimidine phosphate (HMP-P) kinase, EC 2.7.4.7
   4-amino-2-methyl-5-(phosphooxymethyl)pyrimidine + ATP → ADP + 4-amino-2-methyl-5-(diphosphooxymethyl)pyrimidine  (system)
   Genes: thiE
Subsystem: hydroxymethylpyrimidine salvage

1. phosphoserine transaminase;phosphoserine aminotransferase;3-phosphoserine aminotransferase, EC 2.6.1.52
   2-oxoglutarate + 3-phospho-L-serine ⇌ 3-phosphooxypyruvate + L-glutamate  (system)
   Genes: serC
2. D-3-phosphoglycerate dehydrogenase, EC 1.1.1.95
   3-phospho-D-glycerate + NAD+ ⇌ 3-phosphooxypyruvate + NADH + H+  (system)
   Genes: WP_006566083.1 or LCQ53_RS16555 or WP_006567699.1 or WP_006567915.1 or WP_006569058.1
Subsystem: L-cysteine biosynthesis IX (Trichomonas vaginalis)

1. phosphoserine transaminase;phosphoserine aminotransferase;3-phosphoserine aminotransferase, EC 2.6.1.52
   2-oxoglutarate + 3-phospho-L-serine ⇌ 3-phosphooxypyruvate + L-glutamate  (system)
   Genes: serC
2. D-3-phosphoglycerate dehydrogenase, EC 1.1.1.95
   3-phospho-D-glycerate + NAD+ ⇌ 3-phosphooxypyruvate + NADH + H+  (system)
   Genes: WP_006566083.1 or LCQ53_RS16555 or WP_006567699.1 or WP_006567915.1 or WP_006569058.1
Subsystem: L-serine biosynthesis I

1. dTMP synthase;thymidylate synthase;5,10-methylenetetrahydrofolate:dUMP C-methyltransferase, EC 2.1.1.45
   dUMP + (-)CH2H4folate → DIHYDROFOLATE-GLU-N + dTMP  (system)
   Genes: thyA
Subsystem: pyrimidine deoxyribonucleosides salvage

1. 3-oxo-lithocholate 3beta-dehydrogenase, EC 1.1.1.391
   3-dehydrolithocholate + NADH + H+ → isolithocholate + NAD+  (system)
   Genes: WP_006568014.1
2. 3-oxo-deoxycholate 3beta-dehydrogenase, EC 1.1.1.391
   3-dehydrodeoxycholate + NADH + H+ → isodeoxycholate + NAD+  (system)
   Genes: WP_006568014.1
Subsystem: iso-bile acids biosynthesis I

1. threonine synthase, EC 4.2.3.1
   O-phospho-L-homoserine + H2O → phosphate + L-threonine  (system)
   Genes: WP_006566425.1
Subsystem: L-threonine biosynthesis

1. L-threonine ammonia-lyase;threonine deaminase;threonine dehydratase;L-threonine deaminase, EC 4.3.1.19
   L-threonine → 2-oxobutanoate + ammonium  (system)
   Genes: ilvA
Subsystem: L-threonine degradation V

1. propionate CoA-transferase;propanoate-CoA transferase, EC 2.8.3.1
   acetyl-CoA + propanoate ⇌ acetate + propanoyl-CoA  (system)
   Genes: WP_006567225.1 or WP_006568756.1 or WP_039946964.1
Subsystem: fermentation to 2-methylbutanoate

1. hydroxyethylthiazole kinase, EC 2.7.1.50
   ATP + 5-(2-hydroxyethyl)-4-methylthiazole → ADP + H+ + 4-methyl-5-(2-phosphooxyethyl)thiazole  (system)
   Genes: thiM
2. TMP diphosphorylase;thiamine-phosphate diphosphorylase;thiamine monophosphate pyrophosphorylase;thiamine phosphate synthase, EC 2.5.1.3
   4-amino-2-methyl-5-(diphosphooxymethyl)pyrimidine + H+ + 4-methyl-5-(2-phosphooxyethyl)thiazole → diphosphate + thiamine phosphate  (system)
   Genes: thiE
Subsystem: thiamine salvage II

1. TMP diphosphorylase;thiamine-phosphate diphosphorylase;thiamine monophosphate pyrophosphorylase;thiamine phosphate synthase, EC 2.5.1.3
   4-amino-2-methyl-5-(diphosphooxymethyl)pyrimidine + H+ + 4-methyl-5-(2-phosphooxyethyl)thiazole → diphosphate + thiamine phosphate  (system)
   Genes: thiE
Subsystem: thiamine diphosphate biosynthesis IV (eukaryotes)

1. prephenate dehydratase, EC 4.2.1.51
   prephenate + H+ ⇌ CO2 + 3-phenyl-2-oxopropanoate + H2O  (system)
   Genes: LCQ53_RS10740
Subsystem: L-phenylalanine biosynthesis III (cytosolic, plants)

1. porphobilinogen synthase, EC 4.2.1.24
   2 5-aminolevulinate → porphobilinogen + H+ + 2 H2O  (system)
   Genes: WP_006567062.1
2. porphobilinogen deaminase;hydroxymethylbilane synthase, EC 2.5.1.61
   4 porphobilinogen + H2O → 4 ammonium + preuroporphyrinogen  (system)
   Genes: WP_006567063.1
Subsystem: tetrapyrrole biosynthesis II (from glycine)

1. 6-phosphotagatose kinase;D-tagatose-6-phosphate kinase, EC 2.7.1.144
   ATP + D-tagatofuranose 6-phosphate → ADP + H+ + D-tagatofuranose 1,6-bisphosphate  (system)
   Genes: WP_006566508.1 or WP_006569078.1 or pfkB
2. tagatose-1,6-bisphosphate aldolase;D-tagatose-1,6-bisphosphate aldolase;D-tagatose-1,6-diphosphate aldolase, EC 4.1.2.40
   D-tagatofuranose 1,6-bisphosphate → glycerone phosphate + D-glyceraldehyde 3-phosphate  (system)
   Genes: LCQ53_RS13330 or WP_006565974.1 or LCQ53_RS11730 or WP_006566081.1 or WP_006566194.1 or WP_006566333.1 or LCQ53_RS05025 or WP_006566850.1 or WP_006566914.1 or LCQ53_RS08990 or WP_006567944.1 or WP_006568242.1 or WP_006568348.1 or LCQ53_RS09775 or WP_006569080.1 or WP_039930131.1 or WP_039930253.1 or WP_039930260.1 or WP_039946141.1 or WP_039946327.1
Subsystem: D-galactosamine and N-acetyl-D-galactosamine degradation

1. 6-phosphotagatose kinase;D-tagatose-6-phosphate kinase, EC 2.7.1.144
   ATP + D-tagatofuranose 6-phosphate → ADP + H+ + D-tagatofuranose 1,6-bisphosphate  (system)
   Genes: WP_006566508.1 or WP_006569078.1 or pfkB
2. tagatose-1,6-bisphosphate aldolase;D-tagatose-1,6-bisphosphate aldolase;D-tagatose-1,6-diphosphate aldolase, EC 4.1.2.40
   D-tagatofuranose 1,6-bisphosphate → glycerone phosphate + D-glyceraldehyde 3-phosphate  (system)
   Genes: LCQ53_RS13330 or WP_006565974.1 or LCQ53_RS11730 or WP_006566081.1 or WP_006566194.1 or WP_006566333.1 or LCQ53_RS05025 or WP_006566850.1 or WP_006566914.1 or LCQ53_RS08990 or WP_006567944.1 or WP_006568242.1 or WP_006568348.1 or LCQ53_RS09775 or WP_006569080.1 or WP_039930131.1 or WP_039930253.1 or WP_039930260.1 or WP_039946141.1 or WP_039946327.1
Subsystem: N-acetyl-D-galactosamine degradation

1. 6-phosphotagatose kinase;D-tagatose-6-phosphate kinase, EC 2.7.1.144
   ATP + D-tagatofuranose 6-phosphate → ADP + H+ + D-tagatofuranose 1,6-bisphosphate  (system)
   Genes: WP_006566508.1 or WP_006569078.1 or pfkB
2. tagatose-1,6-bisphosphate aldolase;D-tagatose-1,6-bisphosphate aldolase;D-tagatose-1,6-diphosphate aldolase, EC 4.1.2.40
   D-tagatofuranose 1,6-bisphosphate → glycerone phosphate + D-glyceraldehyde 3-phosphate  (system)
   Genes: LCQ53_RS13330 or WP_006565974.1 or LCQ53_RS11730 or WP_006566081.1 or WP_006566194.1 or WP_006566333.1 or LCQ53_RS05025 or WP_006566850.1 or WP_006566914.1 or LCQ53_RS08990 or WP_006567944.1 or WP_006568242.1 or WP_006568348.1 or LCQ53_RS09775 or WP_006569080.1 or WP_039930131.1 or WP_039930253.1 or WP_039930260.1 or WP_039946141.1 or WP_039946327.1
Subsystem: lactose and galactose degradation I

1. superoxide dismutase, EC 1.15.1.1
   2 H+ + 2 superoxide → hydrogen peroxide + oxygen  (system)
   Genes: WP_006568050.1
Subsystem: ethylene biosynthesis III (microbes)

1. superoxide dismutase, EC 1.15.1.1
   2 H+ + 2 superoxide → hydrogen peroxide + oxygen  (system)
   Genes: WP_006568050.1
Subsystem: reactive oxygen species degradation

1. superoxide dismutase, EC 1.15.1.1
   2 H+ + 2 superoxide → hydrogen peroxide + oxygen  (system)
   Genes: WP_006568050.1
Subsystem: superoxide radicals degradation

1. phosphoglucomutase;alpha-phosphoglucomutase, EC 5.4.2.2
   alpha-D-glucopyranose 1-phosphate ⇌ D-glucose-6-phosphate  (system)
   Genes: WP_006568163.1
2. phosphohexose isomerase;phosphoglucose isomerase;glucose-6-phosphate isomerase;Glucose-6-phosphate isomerase;glucose 6-phosphate isomerase, EC 5.3.1.9
   D-glucose-6-phosphate ⇌ beta-D-fructofuranose 6-phosphate  (system)
   Genes: LCQ53_RS07035
Subsystem: chitin biosynthesis

1. phosphoglucomutase;alpha-phosphoglucomutase, EC 5.4.2.2
   alpha-D-glucopyranose 1-phosphate ⇌ D-glucose-6-phosphate  (system)
   Genes: WP_006568163.1
Subsystem: glycogen biosynthesis III (from alpha-maltose 1-phosphate)

1. phosphoglucomutase;alpha-phosphoglucomutase, EC 5.4.2.2
   alpha-D-glucopyranose 1-phosphate ⇌ D-glucose-6-phosphate  (system)
   Genes: WP_006568163.1
Subsystem: glycogen degradation II

1. phosphoglucomutase;alpha-phosphoglucomutase, EC 5.4.2.2
   alpha-D-glucopyranose 1-phosphate ⇌ D-glucose-6-phosphate  (system)
   Genes: WP_006568163.1
Subsystem: starch degradation III

1. phosphoglucomutase;alpha-phosphoglucomutase, EC 5.4.2.2
   alpha-D-glucopyranose 1-phosphate ⇌ D-glucose-6-phosphate  (system)
   Genes: WP_006568163.1
Subsystem: starch degradation V

1. phosphoglucomutase;alpha-phosphoglucomutase, EC 5.4.2.2
   alpha-D-glucopyranose 1-phosphate ⇌ D-glucose-6-phosphate  (system)
   Genes: WP_006568163.1
2. myo-inositol 2-dehydrogenase, EC 1.1.1.18
   myo-inositol + NAD+ ⇌ scyllo-inosose + NADH + H+  (system)
   Genes: WP_006565617.1 or LCQ53_RS12175 or WP_006566025.1 or WP_006567616.1
   Evidence: PMID 20133360
Subsystem: streptomycin biosynthesis

1. NADP+-dependent succinate-semialdehyde dehydrogenase;succinate semialdehyde dehydrogenase;succinate-semialdehyde dehydrogenase (NADP+), EC 1.2.1.79
   NADP+ + succinate semialdehyde + H2O → NADPH + 2 H+ + succinate  (system)
   Genes: WP_006566917.1
Subsystem: 4-aminobutanoate degradation II

1. NADP+-dependent succinate-semialdehyde dehydrogenase;succinate semialdehyde dehydrogenase;succinate-semialdehyde dehydrogenase (NADP+), EC 1.2.1.79
   NADP+ + succinate semialdehyde + H2O → NADPH + 2 H+ + succinate  (system)
   Genes: WP_006566917.1
Subsystem: 4-hydroxyphenylacetate degradation

1. NADP+-dependent succinate-semialdehyde dehydrogenase;succinate semialdehyde dehydrogenase;succinate-semialdehyde dehydrogenase (NADP+), EC 1.2.1.79
   NADP+ + succinate semialdehyde + H2O → NADPH + 2 H+ + succinate  (system)
   Genes: WP_006566917.1
Subsystem: nicotine degradation II (pyrrolidine pathway)

1. succinylornithine transaminase, EC 2.6.1.81
   2-oxoglutarate + N2-succinyl-L-ornithine ⇌ N2-succinyl-L-glutamate 5-semialdehyde + L-glutamate  (system)
   Genes: LCQ53_RS16480
Subsystem: L-arginine degradation II (AST pathway)

1. N-acetyl-phophinothricyl-L-alanyl-L-leucine acetyl hydrolase
   N-acetylphosphinothricyl-L-alanyl-L-leucine + H2O → acetate + phosalacine  (system)
   Genes: WP_006565589.1
   Evidence: PMID 15574905
Subsystem: phosalacine biosynthesis

1. CDP-diacylglycerol glycerol-3-phosphate 3-phosphatidyltransferase;phosphatidylglycerophosphate synthase;CDP-diacylglycerol--glycerol-3-phosphate 3-phosphatidyltransferase;phosphatidylglycerolphosphate synthase, EC 2.7.8.5
   CDP-DAG + sn-glycerol 3-phosphate → CMP + 1-(3-sn-phosphatidyl)-sn-glycerol 3-phosphate + H+  (system)
   Genes: WP_006568918.1
Subsystem: cardiolipin biosynthesis II

1. CDP-diacylglycerol glycerol-3-phosphate 3-phosphatidyltransferase;phosphatidylglycerophosphate synthase;CDP-diacylglycerol--glycerol-3-phosphate 3-phosphatidyltransferase;phosphatidylglycerolphosphate synthase, EC 2.7.8.5
   CDP-DAG + sn-glycerol 3-phosphate → CMP + 1-(3-sn-phosphatidyl)-sn-glycerol 3-phosphate + H+  (system)
   Genes: WP_006568918.1
Subsystem: cardiolipin biosynthesis III

1. CDP-diacylglycerol glycerol-3-phosphate 3-phosphatidyltransferase;phosphatidylglycerophosphate synthase;CDP-diacylglycerol--glycerol-3-phosphate 3-phosphatidyltransferase;phosphatidylglycerolphosphate synthase, EC 2.7.8.5
   CDP-DAG + sn-glycerol 3-phosphate → CMP + 1-(3-sn-phosphatidyl)-sn-glycerol 3-phosphate + H+  (system)
   Genes: WP_006568918.1
Subsystem: phosphatidylglycerol biosynthesis I (plastidic)

1. CDP-diacylglycerol glycerol-3-phosphate 3-phosphatidyltransferase;phosphatidylglycerophosphate synthase;CDP-diacylglycerol--glycerol-3-phosphate 3-phosphatidyltransferase;phosphatidylglycerolphosphate synthase, EC 2.7.8.5
   CDP-DAG + sn-glycerol 3-phosphate → CMP + 1-(3-sn-phosphatidyl)-sn-glycerol 3-phosphate + H+  (system)
   Genes: WP_006568918.1
Subsystem: phosphatidylglycerol biosynthesis II (non-plastidic)

1. phosphate acetyltransferase;phosphotransacetylase, EC 2.3.1.8
   acetyl-CoA + phosphate ⇌ acetyl phosphate + CoA  (system)
   Genes: pta
Subsystem: sulfoacetaldehyde degradation I

1. phosphate acetyltransferase;phosphotransacetylase, EC 2.3.1.8
   acetyl-CoA + phosphate ⇌ acetyl phosphate + CoA  (system)
   Genes: pta
Subsystem: sulfolactate degradation II

1. phosphohexose isomerase;phosphoglucose isomerase;glucose-6-phosphate isomerase;Glucose-6-phosphate isomerase;glucose 6-phosphate isomerase, EC 5.3.1.9
   D-glucose-6-phosphate ⇌ beta-D-fructofuranose 6-phosphate  (system)
   Genes: LCQ53_RS07035
Subsystem: 1,5-anhydrofructose degradation

1. phosphohexose isomerase;phosphoglucose isomerase;glucose-6-phosphate isomerase;Glucose-6-phosphate isomerase;glucose 6-phosphate isomerase, EC 5.3.1.9
   D-glucose-6-phosphate ⇌ beta-D-fructofuranose 6-phosphate  (system)
   Genes: LCQ53_RS07035
Subsystem: D-sorbitol biosynthesis I

1. phosphohexose isomerase;phosphoglucose isomerase;glucose-6-phosphate isomerase;Glucose-6-phosphate isomerase;glucose 6-phosphate isomerase, EC 5.3.1.9
   D-glucose-6-phosphate ⇌ beta-D-fructofuranose 6-phosphate  (system)
   Genes: LCQ53_RS07035
Subsystem: GDP-mannose biosynthesis

1. phosphohexose isomerase;phosphoglucose isomerase;glucose-6-phosphate isomerase;Glucose-6-phosphate isomerase;glucose 6-phosphate isomerase, EC 5.3.1.9
   D-glucose-6-phosphate ⇌ beta-D-fructofuranose 6-phosphate  (system)
   Genes: LCQ53_RS07035
Subsystem: sucrose biosynthesis III

1. phosphopantothenoylcysteine decarboxylase;4'-phosphopantothenoylcysteine decarboxylase, EC 4.1.1.36
   H+ + (R)-4'-phosphopantothenoyl-L-cysteine → CO2 + 4'-phosphopantetheine  (system)
   Genes: WP_006568423.1
2. 4'-phosphopantetheine adenylyltransferase;pantetheine-phosphate adenylyltransferase;4'-phosphopantotheine adenylyltransferase, EC 2.7.7.3
   ATP + 4'-phosphopantetheine + H+ → 3'-dephospho-CoA + diphosphate  (system)
   Genes: coaD
Subsystem: coenzyme A biosynthesis II (eukaryotic)

1. sorbitol-6-phosphate 2-dehydrogenase, EC 1.1.1.140
   D-sorbitol 6-phosphate + NAD+ ⇌ 6-O-phosphonato-D-fructose + NADH + H+  (system)
   Genes: LCQ53_RS11445 or WP_009290544.1 or WP_039947111.1
Subsystem: D-sorbitol degradation II

1. sorbitol-6-phosphate 2-dehydrogenase, EC 1.1.1.140
   D-sorbitol 6-phosphate + NAD+ ⇌ 6-O-phosphonato-D-fructose + NADH + H+  (system)
   Genes: LCQ53_RS11445 or WP_009290544.1 or WP_039947111.1
Subsystem: L-sorbose degradation

1. oxaloacetate beta-decarboxylase;oxaloacetate decarboxylase, EC 4.1.1.112
   oxaloacetate + H+ → CO2 + pyruvate  (system)
   Genes: WP_006567654.1
Subsystem: methylgallate degradation

1. oxaloacetate beta-decarboxylase;oxaloacetate decarboxylase, EC 4.1.1.112
   oxaloacetate + H+ → CO2 + pyruvate  (system)
   Genes: WP_006567654.1
Subsystem: protocatechuate degradation I (meta-cleavage pathway)

1. oxaloacetate beta-decarboxylase;oxaloacetate decarboxylase, EC 4.1.1.112
   oxaloacetate + H+ → CO2 + pyruvate  (system)
   Genes: WP_006567654.1
Subsystem: syringate degradation

1. serine acetyltransferase;serine O-acetyltransferase, EC 2.3.1.30
   acetyl-CoA + L-serine → O-acetyl-L-serine + CoA  (system)
   Genes: epsC
Subsystem: D-cycloserine biosynthesis

1. serine acetyltransferase;serine O-acetyltransferase, EC 2.3.1.30
   acetyl-CoA + L-serine → O-acetyl-L-serine + CoA  (system)
   Genes: epsC
Subsystem: L-cysteine biosynthesis VII (from S-sulfo-L-cysteine)

1. serine acetyltransferase;serine O-acetyltransferase, EC 2.3.1.30
   acetyl-CoA + L-serine → O-acetyl-L-serine + CoA  (system)
   Genes: epsC
Subsystem: seleno-amino acid biosynthesis (plants)

1. methionine adenosyltransferase;S-adenosylmethionine synthetase;S-adenosylmethionine synthase, EC 2.5.1.6
   ATP + L-methionine + H2O → diphosphate + phosphate + S-Adenosyl-L-methionine  (system)
   Genes: WP_156782924.1
Subsystem: 2'-deoxymugineic acid phytosiderophore biosynthesis

1. methionine adenosyltransferase;S-adenosylmethionine synthetase;S-adenosylmethionine synthase, EC 2.5.1.6
   ATP + L-methionine + H2O → diphosphate + phosphate + S-Adenosyl-L-methionine  (system)
   Genes: WP_156782924.1
Subsystem: L-methionine degradation I (to L-homocysteine)

1. methionine adenosyltransferase;S-adenosylmethionine synthetase;S-adenosylmethionine synthase, EC 2.5.1.6
   ATP + L-methionine + H2O → diphosphate + phosphate + S-Adenosyl-L-methionine  (system)
   Genes: WP_156782924.1
Subsystem: S-adenosyl-L-methionine biosynthesis

1. methionine adenosyltransferase;S-adenosylmethionine synthetase;S-adenosylmethionine synthase, EC 2.5.1.6
   ATP + L-methionine + H2O → diphosphate + phosphate + S-Adenosyl-L-methionine  (system)
   Genes: WP_156782924.1
Subsystem: S-adenosyl-L-methionine cycle II

1. methionine adenosyltransferase;S-adenosylmethionine synthetase;S-adenosylmethionine synthase, EC 2.5.1.6
   ATP + L-methionine + H2O → diphosphate + phosphate + S-Adenosyl-L-methionine  (system)
   Genes: WP_156782924.1
Subsystem: ethylene biosynthesis I (plants)

1. NMN amidohydrolase, EC 3.5.1.42
   beta-nicotinamide D-ribonucleotide + H2O → ammonium + beta-nicotinate D-ribonucleotide  (system)
   Genes: LCQ53_RS13205
Subsystem: NAD salvage pathway II (PNC IV cycle)

1. 2-oxo-6-methylthiohexanoate aminotransferase
   Amino-Acids-20 + 6-(methylsulfanyl)-2-oxohexanoate ⇌ 2-Oxo-carboxylates + L-dihomomethionine  (system)
   Genes: WP_006565565.1
Subsystem: aliphatic glucosinolate biosynthesis, side chain elongation cycle

1. N-acetylmannosamine-6-phosphate 2-epimerase, EC 5.1.3.9
   N-acetyl-D-mannosamine 6-phosphate ⇌ N-Acetyl-D-glucosamine 6-phosphate  (system)
   Genes: WP_006567095.1
Subsystem: N-acetylneuraminate and N-acetylmannosamine degradation I

1. NAD kinase;NAD(+) kinase, EC 2.7.1.23
   ATP + NAD+ → ADP + NADP+ + H+  (system)
   Genes: LCQ53_RS14465
Subsystem: NAD phosphorylation and dephosphorylation

1. NAD kinase;NAD(+) kinase, EC 2.7.1.23
   ATP + NAD+ → ADP + NADP+ + H+  (system)
   Genes: LCQ53_RS14465
Subsystem: NAD phosphorylation and transhydrogenation

1. NAD kinase;NAD(+) kinase, EC 2.7.1.23
   ATP + NAD+ → ADP + NADP+ + H+  (system)
   Genes: LCQ53_RS14465
Subsystem: NAD/NADP-NADH/NADPH mitochondrial interconversion (yeast)

1. myo-inositol 2-dehydrogenase, EC 1.1.1.18
   myo-inositol + NAD+ ⇌ scyllo-inosose + NADH + H+  (system)
   Genes: WP_006565617.1 or LCQ53_RS12175 or WP_006566025.1 or WP_006567616.1
   Evidence: PMID 20133360
Subsystem: myo-inositol degradation II

1. 2-aminobenzoyl-CoA monooxygenase/reductase, EC 1.14.13.40
   anthraniloyl-CoA + 2 NADH-P-OR-NOP + oxygen + 2 H+ → 2-amino-5-oxocyclohex-1-enecarboxyl-CoA + 2 NAD(P)+ + H2O  (system)
   Genes: WP_006566614.1
Subsystem: anthranilate degradation II (aerobic)

1. D-alanyl-D-alanine carboxypeptidase;peptidoglycan DD-carboxypeptidase, EC 3.4.16.4
   CPD-17927 + H2O → CPD-17926 + D-alanine  (system)
   Genes: LCQ53_RS00600 or WP_006566640.1 or WP_006568709.1
Subsystem: peptidoglycan maturation (meso-diaminopimelate containing)

1. dopamine oxidase, EC 1.4.3.4
   dopamine + oxygen + H2O → 3,4-dihydroxyphenylacetaldehyde + ammonium + hydrogen peroxide  (system)
   Genes: WP_006567883.1
Subsystem: dopamine degradation

1. 5'-methylthioadenosine nucleosidase;MTA nucleosidase, EC 3.2.2.16
   S-methyl-5'-thioadenosine + H2O → adenine + 5-(methylsulfanyl)-alpha-D-ribose  (system)
   Genes: WP_006568156.1
Subsystem: S-methyl-5'-thioadenosine degradation I

1. 5'-methylthioadenosine nucleosidase;MTA nucleosidase, EC 3.2.2.16
   S-methyl-5'-thioadenosine + H2O → adenine + 5-(methylsulfanyl)-alpha-D-ribose  (system)
   Genes: WP_006568156.1
Subsystem: S-methyl-5'-thioadenosine degradation IV

1. NADP-dependent methylene tetrahydrofolate dehydrogenase;NADP+-dependent methylenetetrahydrofolate dehydrogenase;NADP-dependent methylenetetrahydrofolate dehydrogenase;5,10-methylenetetrahydrofolate:NADP+ oxidoreductase, EC 1.5.1.5
   (-)CH2H4folate + NADP+ ⇌ 5-10-METHENYL-THF-GLU-N + NADPH  (system)
   Genes: folD
2. methenyl tetrahydrofolate cyclohydrolase;methenyltetrahydrofolate cyclohydrolase;5,10-methenyltetrahydrofolate 5-hydrolase (decyclizing);5,10-methenyl-tetrahydropteroyl-[gamma-Glu] 5-hydrolase (decyclizing), EC 3.5.4.9
   5-10-METHENYL-THF-GLU-N + H2O ⇌ FORMYL-THF-GLU-N + H+  (system)
   Genes: folD
Subsystem: formaldehyde oxidation VII (THF pathway)

1. methenyl tetrahydrofolate cyclohydrolase;methenyltetrahydrofolate cyclohydrolase;5,10-methenyltetrahydrofolate 5-hydrolase (decyclizing);5,10-methenyl-tetrahydropteroyl-[gamma-Glu] 5-hydrolase (decyclizing), EC 3.5.4.9
   5-10-METHENYL-THF-GLU-N + H2O ⇌ FORMYL-THF-GLU-N + H+  (system)
   Genes: folD
Subsystem: L-histidine degradation III

1. 2-(4-hydroxybenzyl)-malate synthase
   acetyl-CoA + 3-(4-hydroxyphenyl)pyruvate + H2O → CoA + 2-(4-hydroxybenzyl)-malate + H+  (system)
   Genes: WP_006568841.1
   Evidence: PMID 22998630
Subsystem: 3-hydroxy-L-homotyrosine biosynthesis

1. mannitol-1-phosphate 5-dehydrogenase, EC 1.1.1.17
   D-mannitol 1-phosphate + NAD+ ⇌ beta-D-fructofuranose 6-phosphate + NADH + H+  (system)
   Genes: WP_006565474.1 or WP_006566360.1 or WP_006566434.1 or WP_006567090.1 or LCQ53_RS09925 or LCQ53_RS04890
   Evidence: PMID 9309770
Subsystem: mannitol degradation I